One subsystem of blankName (saracardoso/Metabolic_Models), a genome-scale metabolic model of Homo sapiens: 10 reactions and 13 genes.

reaction | equation | compartment | EC | gene rule | PMID
MAR00806 | globotriaosylceramide + UDP-N-acetyl-D-galactosamine → globoside + H+ + UDP | lysosome | 2.4.1.79 | B3GALNT1 | - Closed in the default model.
MAR00801 | LacCer pool + UDP-galactose → globotriaosylceramide + H+ + UDP | cytosol | 2.4.1.228 | A4GALT | -
MAR00803 | globotriaosylceramide + H2O → galactose + LacCer pool | cytosol | 3.2.1.22 | GLA | - Closed in the default model.
MAR00805 | globotriaosylceramide + UDP-N-acetyl-D-galactosamine → globoside + H+ + UDP | cytosol | 2.4.1.79 | B3GALNT1 | -
MAR00807 | globoside + H2O → globotriaosylceramide + N-acetylgalactosamine | cytosol | 3.2.1.52 | HEXB or HEXD or HEXA | - Closed in the default model.
MAR00809 | globoside + UDP-galactose → galactosylgloboside + H+ + UDP | cytosol | 2.4.1.- | B3GALT5 | - Closed in the default model.
MAR00812 | CMP-N-acetylneuraminate + galactosylgloboside → CMP + monosialylgalactosylgloboside | cytosol | 2.4.99.4 | ST3GAL1 or ST3GAL4 or ST3GAL2 | - Closed in the default model.
MAR00814 | monosialylgalactosylgloboside + UDP-N-acetyl-D-galactosamine → H+ + UDP + V3(NeuAc)2-Gb5Cer | cytosol | 2.4.99.8 | ST8SIA1 | - Closed in the default model.
MAR00810 | globoside + UDP-N-acetyl-D-galactosamine → H+ + IV3GalNAca-Gb4Cer + UDP | cytosol | 2.4.1.88 | GBGT1 | - Closed in the default model.
MAR00811 | H2O + IV3GalNAca-Gb4Cer → globoside + N-acetylgalactosamine | cytosol | 3.2.1.49 | NAGA | - Closed in the default model.

Genes: A4GALT, GLA, B3GALNT1, HEXB, HEXD, HEXA, B3GALT5, GBGT1, NAGA, ST3GAL1, ST3GAL4, ST3GAL2, ST8SIA1

Subsystem: Glycosphingolipid biosynthesis-globo series